Cardiolipin Biosynthesis CL(22:5(4Z,7Z,10Z,13Z,16Z)/18:4(6Z,9Z,12Z,15Z)/20:5(5Z,8Z,11Z,14Z,17Z)/20:4(5Z,8Z,11Z,14Z)) (SMP0244778)

Organism: Homo sapiens
Category: Metabolite Pathway / Metabolic

Summary:
Cardiolipin (CL) is an important component of the inner mitochondrial membrane where it constitutes about 20% of the total lipid composition. It is essential for the optimal function of numerous enzymes that are involved in mitochondrial energy metabolism (Wikipedia). Cardiolipin biosynthesis occurs mainly in the mitochondria, but there also exists an alternative synthesis route for CDP-diacylglycerol that takes place in the endoplasmic reticulum. This second route may supplement this pathway. All membrane-localized enzymes are coloured dark green in the image. First, dihydroxyacetone phosphate (or glycerone phosphate) from glycolysis is used by the cytosolic enzyme glycerol-3-phosphate dehydrogenase [NAD(+)] to synthesize sn-glycerol 3-phosphate. Second, the mitochondrial outer membrane enzyme glycerol-3-phosphate acyltransferase esterifies an acyl-group to the sn-1 position of sn-glycerol 3-phosphate to form 1-acyl-sn-glycerol 3-phosphate (lysophosphatidic acid or LPA). Third, the enzyme 1-acyl-sn-glycerol-3-phosphate acyltransferase converts LPA into phosphatidic acid (PA or 1,2-diacyl-sn-glycerol 3-phosphate) by esterifying an acyl-group to the sn-2 position of the glycerol backbone. PA is then transferred to the inner mitochondrial membrane to continue cardiolipin synthesis. Fourth, magnesium-dependent phosphatidate cytidylyltransferase catalyzes the conversion of PA into CDP-diacylglycerol. Fifth, CDP-diacylglycerol--glycerol-3-phosphate 3-phosphatidyltransferase synthesizes phosphatidylglycerophosphate (PGP). Sixth, phosphatidylglycerophosphatase and protein-tyrosine phosphatase dephosphorylates PGP to form phosphatidylglycerol (PG). Last, cardiolipin synthase catalyzes the synthesis of cardiolipin by transferring a phosphatidyl group from a second CDP-diacylglycerol to PG. It requires a divalent metal cation cofactor.

Reactions among these elements:
1. Dihydroxyacetone phosphate + NADH => Glycerol 3-phosphate + NAD; catalysed by Glycerol-3-phosphate dehydrogenase [NAD(+)], cytoplasmic (GPD1)
2. Osbondoyl-CoA + Glycerol 3-phosphate => Coenzyme A + LysoPA(22:5(4Z,7Z,10Z,13Z,16Z)/0:0); catalysed by Glycerol-3-phosphate acyltransferase (GPAM)

Proteins:
Glycerol-3-phosphate dehydrogenase [NAD(+)], cytoplasmic (GPD1, P21695); 1-Acyl-sn-glycerol-3-phosphate acyltransferase epsilon (AGPAT5, Q9NUQ2); Phosphatidate cytidylyltransferase 2 (CDS2, O95674); CDP-diacylglycerol--glycerol-3-phosphate 3-phosphatidyltransferase, mitochondrial (PGS1, Q32NB8); Phosphatidylglycerophosphatase and protein-tyrosine phosphatase 1 (PTPMT1, Q8WUK0); Cardiolipin synthase (CRLS1, Q9UJA2); Glycerol-3-phosphate acyltransferase

Genes in the diagram:
GPAM

Metabolites:
Coenzyme A; Cytidine monophosphate; Cytidine triphosphate; Dihydroxyacetone phosphate; Glycerol 3-phosphate; Hydrogen Ion; LysoPA(22:5(4Z,7Z,10Z,13Z,16Z)/0:0); NAD; NADH; Osbondoyl-CoA; PA(22:5(4Z,7Z,10Z,13Z,16Z)/18:4(6Z,9Z,12Z,15Z)); PG(16:0/16:0); Phosphate; Pyrophosphate; Stearidonoyl-CoA; Water

References:
PMID 16678169, PMID 21173190, PMID 22409430, PMID 18238778, PMID 16460752, PMID 24549054, PMID 7772607, PMID 14702039, PMID 17974005